Pathway: Carbon metabolism - Frigoriglobus tundricola
KEGG pathway ftj01200
Organism: Frigoriglobus tundricola (Prokaryotes > Bacteria > Planctomycetota > Frigoriglobus)
Genes are placed on KEGG's reference pathway by orthology. The organism may not use every step.
Class: Pathway map

Carbon metabolism is the most basic aspect of life. This map presents an overall view of central carbon metabolism, where the number of carbons is shown for each compound denoted by a circle, excluding a cofactor (CoA, CoM, THF, or THMPT) that is replaced by an asterisk. The map contains carbon utilization pathways of glycolysis (map00010), pentose phosphate pathway (map00030), and citrate cycle (map00020), and six known carbon fixation pathways (map00710 and map00720) as well as some pathways of methane metabolism (map00680). The six carbon fixation pathways are: (1) reductive pentose phosphate cycle (Calvin cycle) in plants and cyanobacteria that perform oxygenic photosynthesis, (2) reductive citrate cycle in photosynthetic green sulfur bacteria and some chemolithoautotrophs, (3) 3-hydroxypropionate bi-cycle in photosynthetic green nonsulfur bacteria, two variants of 4-hydroxybutyrate pathways in Crenarchaeota called (4) hydroxypropionate-hydroxybutyrate cycle and (5) dicarboxylate-hydroxybutyrate cycle, and (6) reductive acetyl-CoA pathway in methanogenic bacteria.

Pentose phosphate pathway (Pentose phosphate cycle) (module M00004, complete in this genome)
1. beta-D-Glucose 6-phosphate => D-Glucono-1,5-lactone 6-phosphate. beta-D-Glucose 6-phosphate + NADP+ <=> D-Glucono-1,5-lactone 6-phosphate + NADPH + H+ (R02736, EC 1.1.1.363, 1.1.1.49). Catalysed by glucose-6-phosphate 1-dehydrogenase: FTUN_6696, FTUN_7350. Alternatively: beta-D-Glucose 6-phosphate + NAD+ <=> D-Glucono-1,5-lactone 6-phosphate + NADH + H+ (R10907, EC 1.1.1.363). Catalysed by glucose-6-phosphate 1-dehydrogenase: FTUN_6696, FTUN_7350.
2. D-Glucono-1,5-lactone 6-phosphate => 6-Phospho-D-gluconate. D-Glucono-1,5-lactone 6-phosphate + H2O <=> 6-Phospho-D-gluconate (R02035, EC 3.1.1.31). Catalysed by 6-phosphogluconolactonase: FTUN_6703; 6-phosphogluconolactonase: FTUN_6482, FTUN_8332.
3. 6-Phospho-D-gluconate => D-Ribulose 5-phosphate. 6-Phospho-D-gluconate + NADP+ <=> D-Ribulose 5-phosphate + CO2 + NADPH + H+ (R01528, EC 1.1.1.44). Catalysed by 6-phosphogluconate dehydrogenase: FTUN_3586, FTUN_6695. Alternatively: 6-Phospho-D-gluconate + NAD+ <=> D-Ribulose 5-phosphate + CO2 + NADH + H+ (R10221, EC 1.1.1.343). Catalysed by 6-phosphogluconate dehydrogenase: FTUN_3586, FTUN_6695.
4. D-Ribulose 5-phosphate <=> D-Xylulose 5-phosphate (R01529, EC 5.1.3.1). Catalysed by ribulose-phosphate 3-epimerase: FTUN_2824.
5. From the product of step 3: D-Ribulose 5-phosphate <=> D-Ribose 5-phosphate. D-Ribose 5-phosphate <=> D-Ribulose 5-phosphate (R01056, EC 5.3.1.6). Catalysed by ribose 5-phosphate isomerase A: FTUN_1126; ribose 5-phosphate isomerase B: FTUN_3508.
6. D-Ribose 5-phosphate + D-Xylulose 5-phosphate <=> Sedoheptulose 7-phosphate + D-Glyceraldehyde 3-phosphate. Sedoheptulose 7-phosphate + D-Glyceraldehyde 3-phosphate <=> D-Ribose 5-phosphate + D-Xylulose 5-phosphate (R01641, EC 2.2.1.1). Catalysed by transketolase: FTUN_0954.
7. Sedoheptulose 7-phosphate + D-Glyceraldehyde 3-phosphate <=> D-Erythrose 4-phosphate + D-Fructose 6-phosphate (R08575, EC 2.2.1.2). Catalysed by transaldolase: FTUN_2613, FTUN_4166.
8. D-Erythrose 4-phosphate + D-Xylulose 5-phosphate <=> D-Fructose 6-phosphate + D-Glyceraldehyde 3-phosphate. D-Fructose 6-phosphate + D-Glyceraldehyde 3-phosphate <=> D-Erythrose 4-phosphate + D-Xylulose 5-phosphate (R01067, EC 2.2.1.1). Catalysed by transketolase: FTUN_0954.
9. D-Fructose 6-phosphate <=> alpha-D-Glucose 6-phosphate. alpha-D-Glucose 6-phosphate <=> D-Fructose 6-phosphate (R13199, EC 5.3.1.9). Catalysed by glucose-6-phosphate isomerase: FTUN_3069, FTUN_5023.
10. alpha-D-Glucose 6-phosphate <=> beta-D-Glucose 6-phosphate (R02739, EC 5.3.1.9). Catalysed by glucose-6-phosphate isomerase: FTUN_3069, FTUN_5023.

Glycolysis (Embden-Meyerhof pathway), glucose => pyruvate (module M00001, complete in this genome)
1. alpha-D-Glucose => alpha-D-Glucose 6-phosphate. ATP + alpha-D-Glucose <=> ADP + alpha-D-Glucose 6-phosphate (R01786, EC 2.7.1.2). Catalysed by glucokinase: FTUN_3038, FTUN_6520, FTUN_8584. Alternatively: Polyphosphate + alpha-D-Glucose <=> Polyphosphate + alpha-D-Glucose 6-phosphate (R02189, EC 2.7.1.63). Catalysed by polyphosphate glucokinase: FTUN_3647.
2. alpha-D-Glucose 6-phosphate <=> D-Fructose 6-phosphate. Reaction R13199 (FTUN_3069, FTUN_5023), as in step 9 of module M00004.
3. D-Fructose 6-phosphate => D-Fructose 1,6-bisphosphate. ATP + D-Fructose 6-phosphate <=> ADP + D-Fructose 1,6-bisphosphate (R00756, EC 2.7.1.11). Catalysed by ATP-dependent phosphofructokinase / diphosphate-dependent phosphofructokinase: FTUN_3941.
4. D-Fructose 1,6-bisphosphate <=> Glycerone phosphate + D-Glyceraldehyde 3-phosphate (R01068, EC 4.1.2.13). Catalysed by fructose-bisphosphate aldolase, class I: FTUN_4793.
5. Glycerone phosphate <=> D-Glyceraldehyde 3-phosphate. D-Glyceraldehyde 3-phosphate <=> Glycerone phosphate (R01015, EC 5.3.1.1). Catalysed by triosephosphate isomerase (TIM): FTUN_0129, FTUN_2179, FTUN_4792.
6. D-Glyceraldehyde 3-phosphate <=> 3-Phospho-D-glyceroyl phosphate. D-Glyceraldehyde 3-phosphate + Orthophosphate + NAD+ <=> 3-Phospho-D-glyceroyl phosphate + NADH + H+ (R01061, EC 1.2.1.12). Catalysed by glyceraldehyde 3-phosphate dehydrogenase (phosphorylating): FTUN_2361.
7. 3-Phospho-D-glyceroyl phosphate <=> 3-Phospho-D-glycerate. ATP + 3-Phospho-D-glycerate <=> ADP + 3-Phospho-D-glyceroyl phosphate (R01512, EC 2.7.2.3). Catalysed by phosphoglycerate kinase: FTUN_2366.
8. 3-Phospho-D-glycerate <=> 2-Phospho-D-glycerate. 2-Phospho-D-glycerate <=> 3-Phospho-D-glycerate (R01518, EC 5.4.2.11, 5.4.2.12). Catalysed by 2,3-bisphosphoglycerate-dependent phosphoglycerate mutase: FTUN_8339; 2,3-bisphosphoglycerate-independent phosphoglycerate mutase: FTUN_3030, FTUN_5025.
9. 2-Phospho-D-glycerate <=> Phosphoenolpyruvate. 2-Phospho-D-glycerate <=> Phosphoenolpyruvate + H2O (R00658, EC 4.2.1.11). Catalysed by enolase 1/2/3: FTUN_8558.
10. Phosphoenolpyruvate => Pyruvate. ATP + Pyruvate <=> ADP + Phosphoenolpyruvate (R00200, EC 2.7.1.40). Catalysed by pyruvate kinase: FTUN_0295, FTUN_0532.

Citrate cycle (TCA cycle, Krebs cycle) (module M00009, complete in this genome)
1. Acetyl-CoA + Oxaloacetate <=> Citrate. Citrate + CoA <=> Acetyl-CoA + H2O + Oxaloacetate (R00351, EC 2.3.3.1, 2.3.3.5). Catalysed by citrate synthase: FTUN_7116; 2-methylcitrate synthase: FTUN_7116, FTUN_0494.
2. Citrate => Isocitrate. Citrate <=> cis-Aconitate + H2O (R01325, EC 4.2.1.3). Catalysed by aconitate hydratase: FTUN_2777. Then: Isocitrate <=> cis-Aconitate + H2O (R01900, EC 4.2.1.3). Catalysed by aconitate hydratase: FTUN_2777. Alternatively: Citrate <=> Isocitrate (R01324, EC 4.2.1.3). Catalysed by aconitate hydratase: FTUN_2777.
3. Isocitrate => 2-Oxoglutarate. Isocitrate + NADP+ <=> Oxalosuccinate + NADPH + H+ (R01899, EC 1.1.1.42). Catalysed by isocitrate dehydrogenase: FTUN_4502. Then: Oxalosuccinate <=> 2-Oxoglutarate + CO2 (R00268, EC 1.1.1.42). Catalysed by isocitrate dehydrogenase: FTUN_4502. Alternatively: Isocitrate + NADP+ <=> 2-Oxoglutarate + CO2 + NADPH + H+ (R00267, EC 1.1.1.42). Catalysed by isocitrate dehydrogenase: FTUN_4502. Alternatively: Isocitrate + NAD+ <=> 2-Oxoglutarate + CO2 + NADH + H+ (R00709, EC 1.1.1.41). Catalysed by isocitrate dehydrogenase (NAD+): FTUN_7535, FTUN_7542.
4. 2-Oxoglutarate + Enzyme N6-(lipoyl)lysine => [Dihydrolipoyllysine-residue succinyltransferase] S-succinyldihydrolipoyllysine. 2-Oxoglutarate + Thiamin diphosphate <=> 3-Carboxy-1-hydroxypropyl-ThPP + CO2 (R00621, EC 1.2.4.2). Catalysed by 2-oxoglutarate dehydrogenase E1 component: FTUN_2032. Then: 3-Carboxy-1-hydroxypropyl-ThPP + Enzyme N6-(lipoyl)lysine <=> [Dihydrolipoyllysine-residue succinyltransferase] S-succinyldihydrolipoyllysine + Thiamin diphosphate (R03316, EC 1.2.4.2). Catalysed by 2-oxoglutarate dehydrogenase E1 component: FTUN_2032. Alternatively: 2-Oxoglutarate + Enzyme N6-(lipoyl)lysine <=> [Dihydrolipoyllysine-residue succinyltransferase] S-succinyldihydrolipoyllysine + CO2 (R01700, EC 1.2.4.2). Catalysed by 2-oxoglutarate dehydrogenase E1 component: FTUN_2032.
5. [Dihydrolipoyllysine-residue succinyltransferase] S-succinyldihydrolipoyllysine => Succinyl-CoA + Enzyme N6-(dihydrolipoyl)lysine. Succinyl-CoA + Enzyme N6-(dihydrolipoyl)lysine <=> CoA + [Dihydrolipoyllysine-residue succinyltransferase] S-succinyldihydrolipoyllysine (R02570, EC 2.3.1.61). Catalysed by 2-oxoglutarate dehydrogenase E2 component (dihydrolipoamide succinyltransferase): FTUN_2030.
6. Enzyme N6-(dihydrolipoyl)lysine => Enzyme N6-(lipoyl)lysine. Enzyme N6-(dihydrolipoyl)lysine + NAD+ <=> Enzyme N6-(lipoyl)lysine + NADH + H+ (R07618, EC 1.8.1.4). Catalysed by dihydrolipoyl dehydrogenase: FTUN_2029, FTUN_3766.
Alternative to steps 4-5: 2-Oxoglutarate <=> Succinyl-CoA. 2 Reduced ferredoxin + Succinyl-CoA + CO2 + 2 H+ <=> 2 Oxidized ferredoxin + 2-Oxoglutarate + CoA (R01197, EC 1.2.7.11, 1.2.7.3). Catalysed by 2-oxoglutarate/2-oxoacid ferredoxin oxidoreductase subunit alpha: FTUN_5477; 2-oxoglutarate/2-oxoacid ferredoxin oxidoreductase subunit beta: FTUN_5478.
7. Succinyl-CoA <=> Succinate. ATP + Succinate + CoA <=> ADP + Orthophosphate + Succinyl-CoA (R00405, EC 6.2.1.5). Catalysed by succinyl-CoA synthetase alpha subunit: FTUN_5334; succinyl-CoA synthetase beta subunit: FTUN_5330.
8. Succinate <=> Fumarate. Quinone + Succinate <=> Hydroquinone + Fumarate (R02164, EC 1.3.5.1). Catalysed by succinate dehydrogenase flavoprotein subunit: FTUN_4263; succinate dehydrogenase iron-sulfur subunit: FTUN_5321; succinate dehydrogenase cytochrome b subunit: FTUN_4264.
9. Fumarate <=> (S)-Malate. (S)-Malate <=> Fumarate + H2O (R01082, EC 4.2.1.2). Catalysed by fumarate hydratase, class II: FTUN_4376.
10. (S)-Malate <=> Oxaloacetate. (S)-Malate + NAD+ <=> Oxaloacetate + NADH + H+ (R00342, EC 1.1.1.37). Catalysed by malate dehydrogenase: FTUN_2360.

Methylcitrate cycle (module M00982, complete in this genome)
1. Oxaloacetate + Propanoyl-CoA <=> 2-Methylcitrate. 2-Methylcitrate + CoA <=> Propanoyl-CoA + Oxaloacetate + H2O (R00931, EC 2.3.3.5). Catalysed by 2-methylcitrate synthase: FTUN_7116, FTUN_0494.
2. 2-Methylcitrate => 2-Methyl-trans-aconitate. Reaction R11263. No gene is listed for this step.
3. 2-Methyl-trans-aconitate => (Z)-But-2-ene-1,2,3-tricarboxylate. Reaction R11264. No gene is listed for this step.
Alternative to steps 2-3: 2-Methylcitrate => (Z)-But-2-ene-1,2,3-tricarboxylate. 2-Methylcitrate <=> (Z)-But-2-ene-1,2,3-tricarboxylate + H2O (R04424, EC 4.2.1.79). Catalysed by 2-methylcitrate dehydratase: FTUN_4852.
4. (Z)-But-2-ene-1,2,3-tricarboxylate <=> (2S,3R)-3-Hydroxybutane-1,2,3-tricarboxylate. (2S,3R)-3-Hydroxybutane-1,2,3-tricarboxylate <=> (Z)-But-2-ene-1,2,3-tricarboxylate + H2O (R04425, EC 4.2.1.99). Catalysed by aconitate hydratase A / 2-methylisocitrate dehydratase: FTUN_2777.
5. (2S,3R)-3-Hydroxybutane-1,2,3-tricarboxylate <=> Succinate. (2S,3R)-3-Hydroxybutane-1,2,3-tricarboxylate <=> Pyruvate + Succinate (R00409, EC 4.1.3.30). Catalysed by methylisocitrate lyase: FTUN_6981.
6. Succinate <=> Fumarate. Reaction R02164 (FTUN_4263, FTUN_5321, FTUN_4264), as in step 8 of module M00009.
7. Fumarate <=> (S)-Malate. Reaction R01082 (FTUN_4376), as in step 9 of module M00009.
8. (S)-Malate <=> Oxaloacetate. Reaction R00342 (FTUN_2360), as in step 10 of module M00009.

Glycine cleavage system (module M00621, complete in this genome)
1. Glycine + Lipoylprotein <=> [Protein]-S8-aminomethyldihydrolipoyllysine + CO2 (R03425, EC 1.4.4.2). Catalysed by glycine cleavage system P protein (glycine dehydrogenase) subunit 1: FTUN_3987; glycine cleavage system P protein (glycine dehydrogenase) subunit 2: FTUN_3984.
2. [Protein]-S8-aminomethyldihydrolipoyllysine + Tetrahydrofolate <=> Dihydrolipoylprotein + 5,10-Methylenetetrahydrofolate + Ammonia (R04125, EC 2.1.2.10). Catalysed by glycine cleavage system T protein (aminomethyltransferase): FTUN_3990.
3. Dihydrolipoylprotein => Lipoylprotein. Dihydrolipoylprotein + NAD+ <=> Lipoylprotein + NADH + H+ (R03815, EC 1.8.1.4). Catalysed by dihydrolipoyl dehydrogenase: FTUN_2029, FTUN_3766.
4. From the substrate of step 2: Glycine + Tetrahydrofolate => Ammonia + 5,10-Methylenetetrahydrofolate. Glycine + Tetrahydrofolate + NAD+ <=> 5,10-Methylenetetrahydrofolate + Ammonia + CO2 + NADH + H+ (R01221, EC 1.4.1.27). Catalysed by glycine cleavage system P protein (glycine dehydrogenase) subunit 1: FTUN_3987; glycine cleavage system P protein (glycine dehydrogenase) subunit 2: FTUN_3984; dihydrolipoyl dehydrogenase: FTUN_2029, FTUN_3766; glycine cleavage system T protein (aminomethyltransferase): FTUN_3990; glycine cleavage system H protein: FTUN_3989, FTUN_6572.

Cysteine biosynthesis, serine => cysteine (module M00021, complete in this genome)
1. L-Serine => O-Acetyl-L-serine. L-Serine + Acetyl-CoA <=> O-Acetyl-L-serine + CoA (R00586, EC 2.3.1.30). Catalysed by serine O-acetyltransferase: FTUN_4910, FTUN_5646, FTUN_5651, FTUN_8265.
2. O-Acetyl-L-serine + Hydrogen sulfide => L-Cysteine. O-Acetyl-L-serine + Hydrogen sulfide <=> L-Cysteine + Acetate (R00897, EC 2.5.1.47). Catalysed by cysteine synthase: FTUN_2561, FTUN_3393, FTUN_4741.

Reductive citrate cycle (Arnon-Buchanan cycle) (module M00173, partly present)
1. Acetyl-CoA <=> Pyruvate. 2 Reduced ferredoxin + Acetyl-CoA + CO2 + 2 H+ <=> 2 Oxidized ferredoxin + Pyruvate + CoA (R01196, EC 1.2.7.11). Catalysed by 2-oxoglutarate/2-oxoacid ferredoxin oxidoreductase subunit alpha: FTUN_5477; 2-oxoglutarate/2-oxoacid ferredoxin oxidoreductase subunit beta: FTUN_5478.
2. Pyruvate => Phosphoenolpyruvate. ATP + Pyruvate + Orthophosphate <=> AMP + Phosphoenolpyruvate + Diphosphate (R00206, EC 2.7.9.1). Catalysed by pyruvate, orthophosphate dikinase: FTUN_5918.
3. Phosphoenolpyruvate => Oxaloacetate. Reaction R00345. No gene is listed for this step.
Alternative to steps 2-3: Pyruvate => Oxaloacetate. ATP + Pyruvate + HCO3- <=> ADP + Orthophosphate + Oxaloacetate (R00344, EC 6.4.1.1). Catalysed by pyruvate carboxylase: FTUN_7121.
4. Oxaloacetate <=> (S)-Malate. Reaction R00342 (FTUN_2360), as in step 10 of module M00009.
5. (S)-Malate <=> Fumarate. Reaction R01082 (FTUN_4376), as in step 9 of module M00009.
6. Fumarate <=> Succinate. Reaction R02164 (FTUN_4263, FTUN_5321, FTUN_4264), as in step 8 of module M00009.
7. Succinate <=> Succinyl-CoA. Reaction R00405 (FTUN_5334, FTUN_5330), as in step 7 of module M00009.
8. Succinyl-CoA <=> 2-Oxoglutarate. Reaction R01197 (FTUN_5477, FTUN_5478), as in the alternative to steps 4-5 of module M00009.
9. 2-Oxoglutarate <=> Isocitrate. Reaction R00267 (FTUN_4502), as in step 3 of module M00009.
10. Isocitrate => cis-Aconitate. Reaction R01900 (FTUN_2777), as in step 2 of module M00009.
11. cis-Aconitate => Citrate. Reaction R01325 (FTUN_2777), as in step 2 of module M00009.
12. Citrate => (3S)-Citryl-CoA. Reaction R01322. No gene is listed for this step.
13. (3S)-Citryl-CoA => Oxaloacetate + Acetyl-CoA. Reaction R00354. No gene is listed for this step.

Formaldehyde assimilation, serine pathway (module M00346, partly present)
1. Glycine => L-Serine. 5,10-Methylenetetrahydrofolate + Glycine + H2O <=> Tetrahydrofolate + L-Serine (R00945, EC 2.1.2.1). Catalysed by glycine hydroxymethyltransferase: FTUN_7420.
2. L-Serine => Hydroxypyruvate. L-Serine + Glyoxylate <=> Hydroxypyruvate + Glycine (R00588, EC 2.6.1.45). Catalysed by alanine-glyoxylate transaminase / serine-glyoxylate transaminase / serine-pyruvate transaminase: FTUN_6939.
3. Hydroxypyruvate => D-Glycerate. Reaction R01388. No gene is listed for this step.
4. D-Glycerate => 2-Phospho-D-glycerate. D-Glycerate + ATP <=> 2-Phospho-D-glycerate + ADP (R08572, EC 2.7.1.165). Catalysed by glycerate 2-kinase: FTUN_7000.
5. 2-Phospho-D-glycerate <=> Phosphoenolpyruvate. Reaction R00658 (FTUN_8558), as in step 9 of module M00001.
6. Phosphoenolpyruvate => Oxaloacetate. Reaction R00345. No gene is listed for this step.
7. Oxaloacetate <=> (S)-Malate. Reaction R00342 (FTUN_2360), as in step 10 of module M00009.
8. (S)-Malate => L-Malyl-CoA. Reaction R01256. No gene is listed for this step.
9. L-Malyl-CoA <=> Glyoxylate. Reaction R00473. No gene is listed for this step.
10. Glyoxylate => Glycine. Reaction R00588 (FTUN_6939), as in step 2 of module M00346.

Semi-phosphorylative Entner-Doudoroff pathway, gluconate => glycerate-3P (module M00308, partly present)
1. D-Gluconic acid => 2-Dehydro-3-deoxy-D-gluconate. Reaction R01538. No gene is listed for this step.
2. 2-Dehydro-3-deoxy-D-gluconate => 2-Dehydro-3-deoxy-6-phospho-D-gluconate. ATP + 2-Dehydro-3-deoxy-D-gluconate <=> ADP + 2-Dehydro-3-deoxy-6-phospho-D-gluconate (R01541, EC 2.7.1.45). Catalysed by 2-dehydro-3-deoxygluconokinase: FTUN_3587, FTUN_4895.
3. 2-Dehydro-3-deoxy-6-phospho-D-gluconate <=> D-Glyceraldehyde 3-phosphate + Pyruvate (R05605, EC 4.1.2.14). Catalysed by 2-dehydro-3-deoxyphosphogluconate aldolase / (4S)-4-hydroxy-2-oxoglutarate aldolase: FTUN_4896.
4. D-Glyceraldehyde 3-phosphate <=> 3-Phospho-D-glyceroyl phosphate. Reaction R01061 (FTUN_2361), as in step 6 of module M00001.
5. 3-Phospho-D-glyceroyl phosphate <=> 3-Phospho-D-glycerate. Reaction R01512 (FTUN_2366), as in step 7 of module M00001.

Further reactions
Acetyl-CoA => Malonyl-CoA. ATP + Acetyl-CoA + HCO3- <=> ADP + Orthophosphate + Malonyl-CoA (R00742, EC 6.4.1.2). Catalysed by acetyl-CoA carboxylase, biotin carboxylase subunit: FTUN_3531; acetyl-CoA carboxylase carboxyl transferase subunit alpha: FTUN_8001; acetyl-CoA carboxylase carboxyl transferase subunit beta: FTUN_2368; acetyl-CoA carboxylase biotin carboxyl carrier protein: FTUN_3528.
Crotonoyl-CoA <=> (S)-3-Hydroxybutanoyl-CoA. (S)-3-Hydroxybutanoyl-CoA <=> Crotonoyl-CoA + H2O (R03026, EC 4.2.1.150). Catalysed by short-chain-enoyl-CoA hydratase: FTUN_1832, FTUN_4142.
Acetoacetyl-CoA <=> Acetyl-CoA. 2 Acetyl-CoA <=> CoA + Acetoacetyl-CoA (R00238, EC 2.3.1.9). Catalysed by acetyl-CoA C-acetyltransferase: FTUN_4288.
(R)-3-Hydroxybutanoyl-CoA <=> Crotonoyl-CoA. (R)-3-Hydroxybutanoyl-CoA <=> Crotonoyl-CoA + H2O (R03027, EC 4.2.1.55). Catalysed by 3-hydroxybutyryl-CoA dehydratase: FTUN_3152, FTUN_6753.
D-Erythrose 4-phosphate + Glycerone phosphate => Sedoheptulose 1,7-bisphosphate. Sedoheptulose 1,7-bisphosphate <=> Glycerone phosphate + D-Erythrose 4-phosphate (R01829, EC 4.1.2.13). Catalysed by fructose-bisphosphate aldolase, class I: FTUN_4793.
Hydrogen peroxide => Oxygen. 2 Hydrogen peroxide <=> Oxygen + 2 H2O (R00009, EC 1.11.1.6). Catalysed by catalase: FTUN_4614, FTUN_8604.
Glyoxylate + L-Glutamate => 2-Oxoglutarate + Glycine. Glycine + 2-Oxoglutarate <=> Glyoxylate + L-Glutamate (R00372, EC 2.6.1.44). Catalysed by alanine-glyoxylate transaminase / serine-glyoxylate transaminase / serine-pyruvate transaminase: FTUN_6939.
Glyoxylate => Glycine. L-Alanine + Glyoxylate <=> Pyruvate + Glycine (R00369, EC 2.6.1.44). Catalysed by alanine-glyoxylate transaminase / serine-glyoxylate transaminase / serine-pyruvate transaminase: FTUN_6939.
CO2 <=> Formylmethanofuran. Formylmethanofuran + 2 Oxidized ferredoxin + H2O <=> Methanofuran + 2 Reduced ferredoxin + CO2 + 2 H+ (R03015, EC 1.2.7.12). Catalysed by formylmethanofuran dehydrogenase subunit A: FTUN_2376; formylmethanofuran dehydrogenase subunit B: FTUN_4529; formylmethanofuran dehydrogenase subunit C: FTUN_8560.
Formylmethanofuran => 5-Formyl-5,6,7,8-tetrahydromethanopterin. Formylmethanofuran + 5,6,7,8-Tetrahydromethanopterin <=> Methanofuran + 5-Formyl-5,6,7,8-tetrahydromethanopterin (R03390, EC 2.3.1.101). Catalysed by formylmethanofuran--tetrahydromethanopterin N-formyltransferase: FTUN_4729, FTUN_5703.
5-Formyl-5,6,7,8-tetrahydromethanopterin <=> 5,10-Methenyltetrahydromethanopterin. 5,10-Methenyltetrahydromethanopterin + H2O <=> 5-Formyl-5,6,7,8-tetrahydromethanopterin + H+ (R03464, EC 3.5.4.27). Catalysed by methenyltetrahydromethanopterin cyclohydrolase: FTUN_8522.
Acetate <=> Acetyl phosphate. ATP + Acetate <=> ADP + Acetyl phosphate (R00315, EC 2.7.2.1). Catalysed by acetate kinase: FTUN_0920, FTUN_2170.
Acetate => Acetyl-CoA. ATP + Acetate + CoA <=> AMP + Diphosphate + Acetyl-CoA (R00235, EC 6.2.1.1). Catalysed by acetyl-CoA synthetase: FTUN_7016.
10-Formyltetrahydrofolate => 5,10-Methenyltetrahydrofolate. 5,10-Methenyltetrahydrofolate + H2O <=> 10-Formyltetrahydrofolate + H+ (R01655, EC 3.5.4.9). Catalysed by methylenetetrahydrofolate dehydrogenase (NADP+) / methenyltetrahydrofolate cyclohydrolase: FTUN_6966.
5,10-Methenyltetrahydrofolate => 5,10-Methylenetetrahydrofolate. 5,10-Methylenetetrahydrofolate + NADP+ <=> 5,10-Methenyltetrahydrofolate + NADPH (R01220, EC 1.5.1.5). Catalysed by methylenetetrahydrofolate dehydrogenase (NADP+) / methenyltetrahydrofolate cyclohydrolase: FTUN_6966.
5,10-Methylenetetrahydrofolate => 5-Methyltetrahydrofolate. 5-Methyltetrahydrofolate + NAD+ <=> 5,10-Methylenetetrahydrofolate + NADH + H+ (R07168, EC 1.5.1.54). Catalysed by methylenetetrahydrofolate reductase (NADH): FTUN_6998.
3-Phospho-D-glycerate => 3-Phosphonooxypyruvate. 3-Phospho-D-glycerate + NAD+ <=> 3-Phosphonooxypyruvate + NADH + H+ (R01513, EC 1.1.1.95). Catalysed by D-3-phosphoglycerate dehydrogenase / 2-oxoglutarate reductase: FTUN_0516, FTUN_7138.
D-Ribose 5-phosphate <=> 5-Phospho-alpha-D-ribose 1-diphosphate. ATP + D-Ribose 5-phosphate <=> AMP + 5-Phospho-alpha-D-ribose 1-diphosphate (R01049, EC 2.7.6.1). Catalysed by ribose-phosphate pyrophosphokinase: FTUN_0519.
2-Oxoglutarate <=> L-Glutamate. L-Glutamate + NADP+ + H2O <=> 2-Oxoglutarate + Ammonia + NADPH + H+ (R00248, EC 1.4.1.3). Catalysed by glutamate dehydrogenase (NAD(P)+): FTUN_0581.
Pyruvate => Acetyl-CoA. Pyruvate + CoA + NAD+ <=> Acetyl-CoA + CO2 + NADH + H+ (R00209, EC 1.2.1.104). Catalysed by pyruvate dehydrogenase E1 component: FTUN_6776; dihydrolipoyl dehydrogenase: FTUN_2029, FTUN_3766; pyruvate dehydrogenase E2 component (dihydrolipoyllysine-residue acetyltransferase): FTUN_6777.
2-Oxoglutarate => Succinyl-CoA. 2-Oxoglutarate + CoA + NAD+ <=> Succinyl-CoA + CO2 + NADH + H+ (R08549, EC 1.2.1.105). Catalysed by 2-oxoglutarate dehydrogenase E1 component: FTUN_2032; dihydrolipoyl dehydrogenase: FTUN_2029, FTUN_3766; 2-oxoglutarate dehydrogenase E2 component (dihydrolipoamide succinyltransferase): FTUN_2030.
alpha-D-Glucose 6-phosphate <=> beta-D-Fructose 6-phosphate (R02740, EC 5.3.1.9). Catalysed by glucose-6-phosphate isomerase: FTUN_3069, FTUN_5023.
Formylmethanofuran => Formate. Formylmethanofuran + H2O <=> Formate + Methanofuran (R08060, EC 1.2.7.12). Catalysed by formylmethanofuran dehydrogenase subunit A: FTUN_2376; formylmethanofuran dehydrogenase subunit B: FTUN_4529; formylmethanofuran dehydrogenase subunit C: FTUN_8560.
Formate => CO2. Formate + NAD+ <=> H+ + CO2 + NADH (R00519, EC 1.17.1.9). Catalysed by formate dehydrogenase major subunit: FTUN_8149; formate dehydrogenase iron-sulfur subunit: FTUN_8148; formate dehydrogenase beta subunit: FTUN_0543.
D-Gluconic acid => 6-Phospho-D-gluconate. ATP + D-Gluconic acid <=> ADP + 6-Phospho-D-gluconate (R01737, EC 2.7.1.12). Catalysed by gluconokinase: FTUN_7953.
Formaldehyde => 5,10-Methylenetetrahydromethanopterin. 5,6,7,8-Tetrahydromethanopterin + Formaldehyde <=> 5,10-Methylenetetrahydromethanopterin + H2O (R08058, EC 4.2.1.147). Catalysed by 5,6,7,8-tetrahydromethanopterin hydro-lyase: FTUN_3066, FTUN_8061.
Links beta-D-Glucose and D-Glucono-1,5-lactone. beta-D-Glucose + NAD+ <=> D-Glucono-1,5-lactone + NADH + H+ (R01520, EC 1.1.1.47). Catalysed by glucose 1-dehydrogenase: FTUN_7151.
D-Glucono-1,5-lactone => D-Gluconic acid. D-Glucono-1,5-lactone + H2O <=> D-Gluconic acid (R01519, EC 3.1.1.17). Catalysed by gluconolactonase: FTUN_4157, FTUN_7320, FTUN_7331.
Links beta-D-Glucose and D-Glucono-1,5-lactone. beta-D-Glucose + NADP+ <=> D-Glucono-1,5-lactone + NADPH + H+ (R01521, EC 1.1.1.47). Catalysed by glucose 1-dehydrogenase: FTUN_7151.

Modules complete in this genome
Cysteine biosynthesis, serine => cysteine (M00021)
Citrate cycle, first carbon oxidation, oxaloacetate => 2-oxoglutarate (M00010)
Citrate cycle, second carbon oxidation, 2-oxoglutarate => oxaloacetate (M00011)
Glycolysis, core module involving three-carbon compounds (M00002)
Pentose phosphate pathway (Pentose phosphate cycle) (M00004)
PRPP biosynthesis, ribose-5P => PRPP (M00005)
Pentose phosphate pathway, oxidative phase, glucose-6P => ribulose-5P (M00006)
Glycolysis (Embden-Meyerhof pathway), glucose => pyruvate (M00001)
Pentose phosphate pathway, non-oxidative phase, fructose-6P => ribose-5P (M00007)
Citrate cycle (TCA cycle, Krebs cycle) (M00009)
Glycine cleavage system (M00621)
Pyruvate oxidation, pyruvate => acetyl-CoA (M00307)
Methylcitrate cycle (M00982)
